A KEGG organism pathway
Organism: Granulicella sp. 5B5 (Prokaryotes > Bacteria > Acidobacteriota > Granulicella)
Derived from the reference map by orthology, which does not show that the pathway is active here.
Only part of this genome's gene assignments is listed here.

## Reaction sequence 1 (genes listed for only part of it)
Step 1: 5-Phospho-alpha-D-ribose 1-diphosphate <=> 1-(5-Phospho-D-ribosyl)-ATP. 1-(5-Phospho-D-ribosyl)-ATP + Diphosphate <=> ATP + 5-Phospho-alpha-D-ribose 1-diphosphate (R01071, EC 2.4.2.17). Catalysed by ATP phosphoribosyltransferase: GOB94_11260.
Step 2: 1-(5-Phospho-D-ribosyl)-ATP => Phosphoribosyl-AMP. Reaction R04035.
Step 3: Phosphoribosyl-AMP => 5-(5-Phospho-D-ribosylaminoformimino)-1-(5-phosphoribosyl)-imidazole-4-carboxamide. Phosphoribosyl-AMP + H2O <=> 5-(5-Phospho-D-ribosylaminoformimino)-1-(5-phosphoribosyl)-imidazole-4-carboxamide (R04037, EC 3.5.4.19). Catalysed by phosphoribosyl-AMP cyclohydrolase: hisI (GOB94_11265).
Step 4: 5-(5-Phospho-D-ribosylaminoformimino)-1-(5-phosphoribosyl)-imidazole-4-carboxamide <=> N-(5'-Phospho-D-1'-ribulosylformimino)-5-amino-1-(5''-phospho-D-ribosyl)-4-imidazolecarboxamide (R04640, EC 5.3.1.16). Catalysed by phosphoribosylformimino-5-aminoimidazole carboxamide ribotide isomerase: GOB94_13035.
Step 5: N-(5'-Phospho-D-1'-ribulosylformimino)-5-amino-1-(5''-phospho-D-ribosyl)-4-imidazolecarboxamide => D-erythro-1-(Imidazol-4-yl)glycerol 3-phosphate. N-(5'-Phospho-D-1'-ribulosylformimino)-5-amino-1-(5''-phospho-D-ribosyl)-4-imidazolecarboxamide + L-Glutamine <=> D-erythro-1-(Imidazol-4-yl)glycerol 3-phosphate + 1-(5'-Phosphoribosyl)-5-amino-4-imidazolecarboxamide + L-Glutamate (R04558, EC 4.3.2.10). Catalysed by imidazole glycerol-phosphate synthase subunit HisF: hisF (GOB94_11215); imidazole glycerol-phosphate synthase subunit HisH: hisH (GOB94_11220).
Step 6: D-erythro-1-(Imidazol-4-yl)glycerol 3-phosphate => 3-(Imidazol-4-yl)-2-oxopropyl phosphate. D-erythro-1-(Imidazol-4-yl)glycerol 3-phosphate <=> 3-(Imidazol-4-yl)-2-oxopropyl phosphate + H2O (R03457, EC 4.2.1.19). Catalysed by imidazoleglycerol-phosphate dehydratase: hisB (GOB94_11235).
Step 7: 3-(Imidazol-4-yl)-2-oxopropyl phosphate <=> L-Histidinol phosphate. L-Histidinol phosphate + 2-Oxoglutarate <=> 3-(Imidazol-4-yl)-2-oxopropyl phosphate + L-Glutamate (R03243, EC 2.6.1.9). Catalysed by histidinol-phosphate aminotransferase: GOB94_01545, GOB94_05635.
Step 8: L-Histidinol phosphate => L-Histidinol. Reaction R03013.
Step 9: L-Histidinol => L-Histidinal. L-Histidinol + NAD+ <=> L-Histidinal + NADH + H+ (R03012, EC 1.1.1.23). Catalysed by histidinol dehydrogenase: hisD (GOB94_11250).
Step 10: L-Histidinal => L-Histidine. L-Histidinal + H2O + NAD+ <=> L-Histidine + NADH + H+ (R01163, EC 1.1.1.23). Catalysed by histidinol dehydrogenase: hisD.

## Further reactions
* N-Formimino-L-glutamate <=> L-Glutamate. 5-Formiminotetrahydrofolate + L-Glutamate <=> Tetrahydrofolate + N-Formimino-L-glutamate (R02287, EC 2.1.2.5). Catalysed by glutamate formiminotransferase / 5-formyltetrahydrofolate cyclo-ligase: ftcD (GOB94_14845).
* L-Histidine => Hercynine. L-Histidine + 3 S-Adenosyl-L-methionine + H+ <=> Hercynine + 3 S-Adenosyl-L-homocysteine (R01169, EC 2.1.1.44). Catalysed by L-histidine Nalpha-methyltransferase: egtD (GOB94_11770).
* Imidazole-4-acetaldehyde => Imidazole-4-acetate. Imidazole-4-acetaldehyde + NAD+ + H2O <=> Imidazole-4-acetate + NADH + H+ (R04065, EC 1.2.1.3). Catalysed by aldehyde dehydrogenase (NAD+): GOB94_15550.

The pathway described above: Histidine metabolism - Granulicella sp. 5B5
KEGG pathway grb00340
Class: Metabolism > Amino acid metabolism
